SRR22360836_bin.7 (ParkinsonLab/Chicken_microbiome): sucrose degradation IV (sucrose phosphorylase)
Organism: an organism or community that the file does not name
5 reactions and 1 gene.

- Glucose-1-phosphate <=> D-glucose-6-phosphate in the cytosol. alpha-D-Glucose 1-phosphate 1,6-phosphomutase (EC 5.4.2.2, 2.7.5.1), encoded by k141_7834_4_1056.
- Ribose 1-phosphate <=> ribose-5-phosphate in the cytosol. D-Ribose 1,5-phosphomutase (EC 5.4.2.2, 2.7.5.1), encoded by k141_7834_4_1056.
- alpha-D-Hexose 1-phosphate <=> alpha-D-Hexose 6-phosphate in the cytosol. alpha-D-Hexose 1-phosphate 1,6-phosphomutase (EC 5.4.2.2, 2.7.5.1), encoded by k141_7834_4_1056.
- Glucose-1-phosphate <=> beta-D-Glucose 6-phosphate in the cytosol. alpha-D-glucose 1,6-phosphomutase (EC 5.4.2.2, 2.7.5.1), encoded by k141_7834_4_1056.
- Ribose 1-phosphate <=> alpha-D-Ribose 5-phosphate in the cytosol. D-Ribose 1,5-phosphomutase (EC 5.4.2.2, 2.7.5.1), encoded by k141_7834_4_1056.